UTP and CTP dephosphorylation I in an organism or community that the file does not name
Subsystem of Rectum.out.p_ctg.gfa.seq.fa.len.circular.fa.137 (ParkinsonLab/ChickenGIT_modeling), a genome-scale metabolic model of an organism or community that the file does not name. It holds 3 reactions and 4 genes.

1. ATP phosphohydrolase (protein-secreting) (rxn00062_c0), EC 7.3.2.1, 3.6.3.27
   H2O + ATP -> ADP + Phosphate + H+  (cytosol)
   Genes: Rectum_out_p_ctg_gfa_seq_fa_len_circular_1107664_1105919 or Rectum_out_p_ctg_gfa_seq_fa_len_circular_185962_184388 or Rectum_out_p_ctg_gfa_seq_fa_len_circular_498227_497481

2. UTP:ammonia ligase(ADP-forming) (rxn00410_c0), EC 6.3.4.2
   ATP + UTP + NH3 -> ADP + Phosphate + 2 H+ + CTP  (cytosol)
   Genes: Rectum_out_p_ctg_gfa_seq_fa_len_circular_985703_987292

3. UTP:L-glutamine amido-ligase (ADP-forming) (rxn00412_c0), EC 6.3.4.2
   H2O + ATP + UTP + L-Glutamine -> ADP + Phosphate + 2 H+ + L-Glutamate + CTP  (cytosol)
   Genes: Rectum_out_p_ctg_gfa_seq_fa_len_circular_985703_987292